Inositol phosphate metabolism in Carnobacterium maltaromaticum
Subsystem of Carnobacterium_maltaromaticum_S41_bc36_testmultiplegenomes (TheMEMOLab/SalmonMicrobialGenomeAtlas_SMGA), a genome-scale metabolic model of Carnobacterium maltaromaticum. It holds 6 reactions and 7 genes.
The model file names no subsystems; reactions are grouped by the subsystem or pathway that their identifiers have in BiGG, VMH, KEGG or MetaCyc, so a group may be only a fragment of its pathway.

1. 1D myo Inositol 1 phosphate phosphohydrolase (R_rxn00881), EC 3.1.3.25
   H2O + 1D-myo-Inositol 1-phosphate → Phosphate + Myo-Inositol  (cytosol)
   Genes: Carnobacterium_maltaromaticum_S41_bc36__testmultiplegenomes.RAST.CDS.1582

2. 1D myo Inositol 4 phosphate phosphohydrolase (R_rxn00882), EC 3.1.3.25
   H2O + 1D-myo-Inositol 4-phosphate → Phosphate + Myo-Inositol  (cytosol)
   Genes: Carnobacterium_maltaromaticum_S41_bc36__testmultiplegenomes.RAST.CDS.1582

3. 2 4 63 5 Pentahydroxycyclohexanone hydro lyase (R_rxn02007), EC 4.2.1.44
   2-Inosose → H2O + D-2,3-Diketo 4-deoxy-epi-inositol  (cytosol)
   Genes: Carnobacterium_maltaromaticum_S41_bc36__testmultiplegenomes.RAST.CDS.2589 or Carnobacterium_maltaromaticum_S41_bc36__testmultiplegenomes.RAST.CDS.837

4. 5 Deoxy glucuranate isomerase (R_rxn12146), EC 5.3.1.-
   5dgclur ⇌ 2-Deoxy-5-keto-D-gluconic acid  (cytosol)
   Genes: Carnobacterium_maltaromaticum_S41_bc36__testmultiplegenomes.RAST.CDS.2597 or Carnobacterium_maltaromaticum_S41_bc36__testmultiplegenomes.RAST.CDS.2596

5. ATP 5 dehydro 2 deoxy D gluconate 6 phosphotransferase (R_rxn03023), EC 2.7.1.92
   ATP + 2-Deoxy-5-keto-D-gluconic acid → ADP + H+ + 2-Deoxy-5-keto-D-gluconic acid 6-phosphate  (cytosol)
   Genes: Carnobacterium_maltaromaticum_S41_bc36__testmultiplegenomes.RAST.CDS.2595

6. 2 Deoxy 5 keto D gluconic acid 6 phosphate Dihydroxyacetone phosphate lyase (R_rxn01176), EC 4.1.2.29
   2-Deoxy-5-keto-D-gluconic acid 6-phosphate ⇌ Dihydroxyacetone phosphate + Malonate semialdehyde  (cytosol)
   Genes: Carnobacterium_maltaromaticum_S41_bc36__testmultiplegenomes.RAST.CDS.2587